One subsystem of blankName (saracardoso/Metabolic_Models), a genome-scale metabolic model of Homo sapiens: 4034 reactions and 586 genes (part 20 of 20).

reaction | equation | compartment | EC | gene rule | PMID
Transport of Sphingomyelin (D18:1/15:0), Vescicular Transport | Sm (D18:1/15:0), Sphingomyelin [extracellular] => Sm (D18:1/15:0), Sphingomyelin [cytosol] | several | 3.6.3.1 | - | 11581500, 10856719 Closed in the default model.
Transport of Sphingomyelin (D18:1/15:0), Active Transport | ATP [cytosol] + H2O [cytosol] + Sm (D18:1/15:0), Sphingomyelin [cytosol] => ADP [cytosol] + H+ [cytosol] + Pi [cytosol] + Sm (D18:1/15:0), Sphingomyelin [extracellular] | several | 3.6.3.44 | ABCB1 or ABCC1 | - Closed in the default model.
Transport of Sphingomyelin (D18:1/16:0) | Sm (D18:1/16:0), Sphingomyelin [cytosol] => Sm (D18:1/16:0), Sphingomyelin [extracellular] | several | - | - | - Closed in the default model.
Transport of Sphingomyelin (D18:1/16:0), Vescicular Transport | Sm (D18:1/16:0), Sphingomyelin [extracellular] => Sm (D18:1/16:0), Sphingomyelin [cytosol] | several | 3.6.3.1 | - | 11581500, 10856719 Closed in the default model.
Transport of Sphingomyelin (D18:1/16:0), Active Transport | ATP [cytosol] + H2O [cytosol] + Sm (D18:1/16:0), Sphingomyelin [cytosol] => ADP [cytosol] + H+ [cytosol] + Pi [cytosol] + Sm (D18:1/16:0), Sphingomyelin [extracellular] | several | 3.6.3.44 | ABCB1 or ABCC1 | - Closed in the default model.
Transport of Sphingomyelin (D18:1/16:1) | Sm (D18:1/16:1), Sphingomyelin [cytosol] => Sm (D18:1/16:1), Sphingomyelin [extracellular] | several | - | - | - Closed in the default model.
Transport of Sphingomyelin (D18:1/16:1), Vescicular Transport | Sm (D18:1/16:1), Sphingomyelin [extracellular] => Sm (D18:1/16:1), Sphingomyelin [cytosol] | several | 3.6.3.1 | - | 11581500, 10856719 Closed in the default model.
Transport of Sphingomyelin (D18:1/16:1), Active Transport | ATP [cytosol] + H2O [cytosol] + Sm (D18:1/16:1), Sphingomyelin [cytosol] => ADP [cytosol] + H+ [cytosol] + Pi [cytosol] + Sm (D18:1/16:1), Sphingomyelin [extracellular] | several | 3.6.3.44 | ABCB1 or ABCC1 | - Closed in the default model.
Transport of Sphingomyelin (D18:1/17:0) | Sm (D18:1/17:0), Sphingomyelin [cytosol] => Sm (D18:1/17:0), Sphingomyelin [extracellular] | several | 2.3.1.13 | - | - Closed in the default model.
Transport of Sphingomyelin (D18:1/17:0), Vescicular | Sm (D18:1/17:0), Sphingomyelin [extracellular] => Sm (D18:1/17:0), Sphingomyelin [cytosol] | several | 3.6.3.1 | - | 11581500, 10856719 Closed in the default model.
Transport of Sphingomyelin (D18:1/17:0), Active | ATP [cytosol] + H2O [cytosol] + Sm (D18:1/17:0), Sphingomyelin [cytosol] => ADP [cytosol] + H+ [cytosol] + Pi [cytosol] + Sm (D18:1/17:0), Sphingomyelin [extracellular] | several | 3.6.3.44 | ABCB1 or ABCC1 | - Closed in the default model.
Transport of Sphingomyelin (D18:1/18:0) | Sm (D18:1/18:0), Sphingomyelin [cytosol] => Sm (D18:1/18:0), Sphingomyelin [extracellular] | several | - | - | - Closed in the default model.
Transport of Sphingomyelin (D18:1/18:0), Vescicular | Sm (D18:1/18:0), Sphingomyelin [extracellular] => Sm (D18:1/18:0), Sphingomyelin [cytosol] | several | - | - | 11581500, 10856719 Closed in the default model.
Transport of Sphingomyelin (D18:1/18:0), Active | ATP [cytosol] + H2O [cytosol] + Sm (D18:1/18:0), Sphingomyelin [cytosol] => ADP [cytosol] + H+ [cytosol] + Pi [cytosol] + Sm (D18:1/18:0), Sphingomyelin [extracellular] | several | 3.6.3.44 | ABCB1 or ABCC1 | - Closed in the default model.
Transport of Sphingomyelin (D18:1/18:1) | Sm (D18:1/18:1), Sphingomyelin [cytosol] => Sm (D18:1/18:1), Sphingomyelin [extracellular] | several | - | - | - Closed in the default model.
Transport of Sphingomyelin (D18:1/18:1), Vescicular | Sm (D18:1/18:1), Sphingomyelin [extracellular] => Sm (D18:1/18:1), Sphingomyelin [cytosol] | several | - | - | 11581500, 10856719 Closed in the default model.
Transport of Sphingomyelin (D18:1/18:1), Active | ATP [cytosol] + H2O [cytosol] + Sm (D18:1/18:1), Sphingomyelin [cytosol] => ADP [cytosol] + H+ [cytosol] + Pi [cytosol] + Sm (D18:1/18:1), Sphingomyelin [extracellular] | several | 3.6.3.44 | ABCB1 or ABCC1 | - Closed in the default model.
Transport of Sphingomyelin (D18:1/20:0) | Sm (D18:1/20:0), Sphingomyelin [cytosol] => Sm (D18:1/20:0), Sphingomyelin [extracellular] | several | - | - | - Closed in the default model.
Transport of Sphingomyelin (D18:1/20:0), Vescicular | Sm (D18:1/20:0), Sphingomyelin [extracellular] => Sm (D18:1/20:0), Sphingomyelin [cytosol] | several | - | - | 11581500, 10856719 Closed in the default model.
Transport of Sphingomyelin (D18:1/20:0), Active | ATP [cytosol] + H2O [cytosol] + Sm (D18:1/20:0), Sphingomyelin [cytosol] => ADP [cytosol] + H+ [cytosol] + Pi [cytosol] + Sm (D18:1/20:0), Sphingomyelin [extracellular] | several | 3.6.3.44 | ABCB1 or ABCC1 | - Closed in the default model.
Transport of Sphingomyelin (D18:1/20:1) | Sm (D18:1/20:1), Sphingomyelin [cytosol] => Sm (D18:1/20:1), Sphingomyelin [extracellular] | several | - | - | - Closed in the default model.
Transport of Sphingomyelin (D18:1/20:1), Vescicular | Sm (D18:1/20:1), Sphingomyelin [extracellular] => Sm (D18:1/20:1), Sphingomyelin [cytosol] | several | - | - | 11581500, 10856719 Closed in the default model.
Transport of Sphingomyelin (D18:1/20:1), Active | ATP [cytosol] + H2O [cytosol] + Sm (D18:1/20:1), Sphingomyelin [cytosol] => ADP [cytosol] + H+ [cytosol] + Pi [cytosol] + Sm (D18:1/20:1), Sphingomyelin [extracellular] | several | 3.6.3.44 | ABCB1 or ABCC1 | - Closed in the default model.
Transport of Sphingomyelin (D18:1/21:0) | Sm (D18:1/21:0), Sphingomyelin [cytosol] => Sm (D18:1/21:0), Sphingomyelin [extracellular] | several | - | - | - Closed in the default model.
Transport of Sphingomyelin (D18:1/21:0), Vescicular | Sm (D18:1/21:0), Sphingomyelin [extracellular] => Sm (D18:1/21:0), Sphingomyelin [cytosol] | several | - | - | 11581500, 10856719 Closed in the default model.
Transport of Sphingomyelin (D18:1/21:0), Active | ATP [cytosol] + H2O [cytosol] + Sm (D18:1/21:0), Sphingomyelin [cytosol] => ADP [cytosol] + H+ [cytosol] + Pi [cytosol] + Sm (D18:1/21:0), Sphingomyelin [extracellular] | several | 3.6.3.44 | ABCB1 or ABCC1 | - Closed in the default model.
Transport of Sphingomyelin (D18:1/22:0) | Sm (D18:1/22:0), Sphingomyelin [cytosol] => Sm (D18:1/22:0), Sphingomyelin [extracellular] | several | - | - | - Closed in the default model.
Transport of Sphingomyelin (D18:1/22:0), Vescicular Transport | Sm (D18:1/22:0), Sphingomyelin [extracellular] => Sm (D18:1/22:0), Sphingomyelin [cytosol] | several | - | - | 11581500, 10856719 Closed in the default model.
Transport of Sphingomyelin (D18:1/22:0), Active Transport | ATP [cytosol] + H2O [cytosol] + Sm (D18:1/22:0), Sphingomyelin [cytosol] => ADP [cytosol] + H+ [cytosol] + Pi [cytosol] + Sm (D18:1/22:0), Sphingomyelin [extracellular] | several | 3.6.3.44 | ABCB1 or ABCC1 | - Closed in the default model.
Transport of Sphingomyelin (D18:1/22:1) | Sm (D18:1/22:1), Sphingomyelin [cytosol] => Sm (D18:1/22:1), Sphingomyelin [extracellular] | several | 2.3.1.13 | - | - Closed in the default model.
Transport of Sphingomyelin (D18:1/22:1), Vescicular | Sm (D18:1/22:1), Sphingomyelin [extracellular] => Sm (D18:1/22:1), Sphingomyelin [cytosol] | several | - | - | 11581500, 10856719 Closed in the default model.
Transport of Sphingomyelin (D18:1/22:1), Active | ATP [cytosol] + H2O [cytosol] + Sm (D18:1/22:1), Sphingomyelin [cytosol] => ADP [cytosol] + H+ [cytosol] + Pi [cytosol] + Sm (D18:1/22:1), Sphingomyelin [extracellular] | several | 3.6.3.44 | ABCB1 or ABCC1 | - Closed in the default model.
Transport of Sphingomyelin (D18:1/23:0) | Sm (D18:1/23:0), Sphingomyelin [cytosol] => Sm (D18:1/23:0), Sphingomyelin [extracellular] | several | - | - | - Closed in the default model.
Transport of Sphingomyelin (D18:1/23:0), Vescicular | Sm (D18:1/23:0), Sphingomyelin [extracellular] => Sm (D18:1/23:0), Sphingomyelin [cytosol] | several | - | - | 11581500, 10856719 Closed in the default model.
Transport of Sphingomyelin (D18:1/23:0), Active | ATP [cytosol] + H2O [cytosol] + Sm (D18:1/23:0), Sphingomyelin [cytosol] => ADP [cytosol] + H+ [cytosol] + Pi [cytosol] + Sm (D18:1/23:0), Sphingomyelin [extracellular] | several | 3.6.3.44 | ABCB1 or ABCC1 | - Closed in the default model.
Transport of Sphingomyelin (D18:0/24:0) | Sm (D18:0/24:0), Sphingomyelin [cytosol] => Sm (D18:0/24:0), Sphingomyelin [extracellular] | several | - | - | - Closed in the default model.
Transport of Sphingomyelin (D18:0/24:0), Vescicular Transport | Sm (D18:0/24:0), Sphingomyelin [extracellular] => Sm (D18:0/24:0), Sphingomyelin [cytosol] | several | - | - | 11581500, 10856719 Closed in the default model.
Transport of Sphingomyelin (D18:0/24:0), Active Transport | ATP [cytosol] + H2O [cytosol] + Sm (D18:0/24:0), Sphingomyelin [cytosol] => ADP [cytosol] + H+ [cytosol] + Pi [cytosol] + Sm (D18:0/24:0), Sphingomyelin [extracellular] | several | 3.6.3.44 | ABCB1 or ABCC1 | - Closed in the default model.
Transport of Sphingomyelin (D18:0/25:0) | Sm (D18:0/25:0), Sphingomyelin [cytosol] => Sm (D18:0/25:0), Sphingomyelin [extracellular] | several | - | - | - Closed in the default model.
Transport of Sphingomyelin (D18:0/25:0), Vescicular Transport | Sm (D18:0/25:0), Sphingomyelin [extracellular] => Sm (D18:0/25:0), Sphingomyelin [cytosol] | several | - | - | 11581500, 10856719 Closed in the default model.
Transport of Sphingomyelin (D18:0/25:0), Active Transport | ATP [cytosol] + H2O [cytosol] + Sm (D18:0/25:0), Sphingomyelin [cytosol] => ADP [cytosol] + H+ [cytosol] + Pi [cytosol] + Sm (D18:0/25:0), Sphingomyelin [extracellular] | several | 3.6.3.44 | ABCB1 or ABCC1 | - Closed in the default model.
Transport of 2-Hydroxy-Isocaproate, Extracellular, Uptake | 2-Hydroxy-Isocaproate [extracellular] => 2-Hydroxy-Isocaproate [cytosol] | several | 3.6.3.44 | - | - Closed in the default model.
Transport of 2-Hydroxy-Isocaproate, Extracellular, Secretion | 2-Hydroxy-Isocaproate [cytosol] => 2-Hydroxy-Isocaproate [extracellular] | several | - | - | - Closed in the default model.
Facilitated Diffusion via Aquaporin into Extracellular Space | methylamine [cytosol] <=> methylamine [extracellular] | several | 3.6.3.44 | AQP8 | 15948717
Transport via Proton Antiport (Ammonium Transporter Rh Type C Or Type B) into Extracellular Space | H+ [cytosol] + methylamine [extracellular] => H+ [extracellular] + methylamine [cytosol] | several | - | RHBG or RHCG | - Closed in the default model.
Uptake via Octn2 Transporter into Extracellular Space | Na+ [extracellular] + hexadecenoylcarnitine(9) [extracellular] => hexadecenoylcarnitine(9) [cytosol] + Na+ [cytosol] | several | - | SLC1A5 or SLC22A5 | 9685390, 11306651
Passive Diffusion into Extracellular Space | hexadecenoylcarnitine(9) [cytosol] => hexadecenoylcarnitine(9) [extracellular] | several | - | - | 26037250 Closed in the default model.
Transport As Vitamin D | calcitriol [extracellular] => calcitriol [cytosol] | several | - | NPC1L1 or SCARB1 or CD36 | -
Assumed Passive Diffusion into Extracellular Space | calcitriol [cytosol] => calcitriol [extracellular] | several | - | - | - Closed in the default model.
Transport of Apo B, Extracellular | apoB100 [cytosol] => apoB100 [extracellular] | several | - | - | - Closed in the default model.
Transport of Apo B, Extracellular | apoB100 [extracellular] => apoB100 [cytosol] | several | - | - | - Closed in the default model.
Transport of Apo C1, Extracellular | apoC1 [cytosol] => apoC1 [extracellular] | several | - | - | -
Transport of Apo C1, Extracellular | apoC1 [extracellular] => apoC1 [cytosol] | several | - | - | - Closed in the default model.
Transport of Apo C2, Extracellular | apoC2 [cytosol] => apoC2 [extracellular] | several | - | - | -
Transport of Apo C2, Extracellular | apoC2 [extracellular] => apoC2 [cytosol] | several | - | - | - Closed in the default model.
Transport of Apo C3, Extracellular | apoC3 [cytosol] => apoC3 [extracellular] | several | - | - | - Closed in the default model.
Transport of Apo C3, Extracellular | apoC3 [extracellular] => apoC3 [cytosol] | several | - | - | - Closed in the default model.
Transport of Apo E, Extracellular | apoE [cytosol] => apoE [extracellular] | several | - | - | -
Transport of Apo E, Extracellular | apoE [extracellular] => apoE [cytosol] | several | - | - | - Closed in the default model.
12-Dehydrocholic acid ABC bile acid transporter | ATP [cytosol] + H2O [cytosol] + 12-Dehydrocholic acid; 12-Oxodeoxycholic acid; 12oxo-3alpha,7alpha-Dihydroxy-5beta-cholan-24-oic acid [cytosol] => ADP [cytosol] + H+ [cytosol] + Pi [cytosol] + 12-Dehydrocholic acid; 12-Oxodeoxycholic acid; 12oxo-3alpha,7alpha-Dihydroxy-5beta-cholan-24-oic acid [extracellular] | several | - | ABCC2 or ABCB11 or ABCC3 or ABCC4 | 25210150, 26579438, 23506869 Closed in the default model.
12-Dehydrocholic acid transport via bicarbonate countertransport | HCO3- [cytosol] + 12-Dehydrocholic acid; 12-Oxodeoxycholic acid; 12oxo-3alpha,7alpha-Dihydroxy-5beta-cholan-24-oic acid [extracellular] => HCO3- [extracellular] + 12-Dehydrocholic acid; 12-Oxodeoxycholic acid; 12oxo-3alpha,7alpha-Dihydroxy-5beta-cholan-24-oic acid [cytosol] | several | - | SLCO1B3 or SLCO1B1 or SLC51A or SLC51B | 25210150, 26579438 Closed in the default model.
12-Dehydrocholic acid transport via sodium cotransport | 2 Na+ [extracellular] + 12-Dehydrocholic acid; 12-Oxodeoxycholic acid; 12oxo-3alpha,7alpha-Dihydroxy-5beta-cholan-24-oic acid [extracellular] => 2 Na+ [cytosol] + 12-Dehydrocholic acid; 12-Oxodeoxycholic acid; 12oxo-3alpha,7alpha-Dihydroxy-5beta-cholan-24-oic acid [cytosol] | several | - | SLC10A1 or SLC10A2 | 25210150, 26579438 Closed in the default model.
3-Dehydrochenodeoxycholic acid ABC bile acid transporter | ATP [cytosol] + H2O [cytosol] + 3-Dehydrochenodeoxychollyc acid; 7oxo-3alpha-hydroxy-5beta-cholan-24-oic acid [cytosol] => ADP [cytosol] + H+ [cytosol] + Pi [cytosol] + 3-Dehydrochenodeoxychollyc acid; 7oxo-3alpha-hydroxy-5beta-cholan-24-oic acid [extracellular] | several | - | ABCC2 or ABCB11 or ABCC3 or ABCC4 | 25210150, 26579438, 23506869 Closed in the default model.
3-Dehydrochenodeoxycholic acid transport via bicarbonate countertransport | HCO3- [cytosol] + 3-Dehydrochenodeoxychollyc acid; 7oxo-3alpha-hydroxy-5beta-cholan-24-oic acid [extracellular] => HCO3- [extracellular] + 3-Dehydrochenodeoxychollyc acid; 7oxo-3alpha-hydroxy-5beta-cholan-24-oic acid [cytosol] | several | - | SLCO1B3 or SLCO1B1 or SLC51A or SLC51B | 25210150, 26579438 Closed in the default model.
3-Dehydrochenodeoxycholic acid transport via sodium cotransport | 2 Na+ [extracellular] + 3-Dehydrochenodeoxychollyc acid; 7oxo-3alpha-hydroxy-5beta-cholan-24-oic acid [extracellular] => 2 Na+ [cytosol] + 3-Dehydrochenodeoxychollyc acid; 7oxo-3alpha-hydroxy-5beta-cholan-24-oic acid [cytosol] | several | - | SLC10A1 or SLC10A2 | 25210150, 26579438 Closed in the default model.
3-Dehydrocholic acid  ABC bile acid transporter | ATP [cytosol] + H2O [cytosol] + 3-Dehydrocholic acid; 3oxo-7alpha,12alpha-Dihydroxy-5beta-cholan-24-oic acid [cytosol] => ADP [cytosol] + H+ [cytosol] + Pi [cytosol] + 3-Dehydrocholic acid; 3oxo-7alpha,12alpha-Dihydroxy-5beta-cholan-24-oic acid [extracellular] | several | - | ABCC2 or ABCB11 or ABCC3 or ABCC4 | 25210150, 26579438, 23506869 Closed in the default model.
3-Dehydrocholic acid  transport via bicarbonate countertransport | HCO3- [cytosol] + 3-Dehydrocholic acid; 3oxo-7alpha,12alpha-Dihydroxy-5beta-cholan-24-oic acid [extracellular] => HCO3- [extracellular] + 3-Dehydrocholic acid; 3oxo-7alpha,12alpha-Dihydroxy-5beta-cholan-24-oic acid [cytosol] | several | - | SLCO1B3 or SLCO1B1 or SLC51A or SLC51B | 25210150, 26579438 Closed in the default model.
3-Dehydrocholic acid  transport via sodium cotransport | 2 Na+ [extracellular] + 3-Dehydrocholic acid; 3oxo-7alpha,12alpha-Dihydroxy-5beta-cholan-24-oic acid [extracellular] => 2 Na+ [cytosol] + 3-Dehydrocholic acid; 3oxo-7alpha,12alpha-Dihydroxy-5beta-cholan-24-oic acid [cytosol] | several | - | SLC10A1 or SLC10A2 | 25210150, 26579438 Closed in the default model.
3-dehydro-deoxycholic acid ABC bile acid transporter | ATP [cytosol] + H2O [cytosol] + 3-dehydro-Deoxycholate [cytosol] => ADP [cytosol] + H+ [cytosol] + Pi [cytosol] + 3-dehydro-Deoxycholate [extracellular] | several | - | ABCC2 or ABCB11 or ABCC3 | 25210150, 26579438 Closed in the default model.
3-dehydro-deoxycholic acid transport via bicarbonate countertransport | HCO3- [cytosol] + 3-dehydro-Deoxycholate [extracellular] => HCO3- [extracellular] + 3-dehydro-Deoxycholate [cytosol] | several | - | SLCO1B3 or SLCO1B1 or SLC51A or SLC51B | 25210150, 26579438 Closed in the default model.
3-dehydro-deoxycholic acid transport via sodium cotransport | 2 Na+ [extracellular] + 3-dehydro-Deoxycholate [extracellular] => 2 Na+ [cytosol] + 3-dehydro-Deoxycholate [cytosol] | several | - | SLC10A1 or SLC10A2 | 25210150, 26579438 Closed in the default model.
3-dehydro-lithocholic acid ABC bile acid transporter | ATP [cytosol] + H2O [cytosol] + 3-dehydro-Lithocholate [cytosol] => ADP [cytosol] + H+ [cytosol] + Pi [cytosol] + 3-dehydro-Lithocholate [extracellular] | several | - | ABCC2 or ABCB11 or ABCC3 | 25210150, 26579438 Closed in the default model.
3-dehydro-lithocholic acid transport via bicarbonate countertransport | HCO3- [cytosol] + 3-dehydro-Lithocholate [extracellular] => HCO3- [extracellular] + 3-dehydro-Lithocholate [cytosol] | several | - | SLCO1B3 or SLCO1B1 or SLC51A or SLC51B | 25210150, 26579438 Closed in the default model.
3-dehydro-lithocholic acid transport via sodium cotransport | 2 Na+ [extracellular] + 3-dehydro-Lithocholate [extracellular] => 2 Na+ [cytosol] + 3-dehydro-Lithocholate [cytosol] | several | - | SLC10A1 or SLC10A2 | 25210150, 26579438 Closed in the default model.
7-Dehydrochenodeoxycholic acid ABC bile acid transporter | ATP [cytosol] + H2O [cytosol] + 7-Dehydrochenodeoxycholic acid; 7oxo-3alpha-hydroxy-5beta-cholan-24-oic acid [cytosol] => ADP [cytosol] + H+ [cytosol] + Pi [cytosol] + 7-Dehydrochenodeoxycholic acid; 7oxo-3alpha-hydroxy-5beta-cholan-24-oic acid [extracellular] | several | - | ABCC2 or ABCB11 or ABCC3 or ABCC4 | 25210150, 26579438, 23506869 Closed in the default model.
7-Dehydrochenodeoxycholic acid transport via bicarbonate countertransport | HCO3- [cytosol] + 7-Dehydrochenodeoxycholic acid; 7oxo-3alpha-hydroxy-5beta-cholan-24-oic acid [extracellular] => HCO3- [extracellular] + 7-Dehydrochenodeoxycholic acid; 7oxo-3alpha-hydroxy-5beta-cholan-24-oic acid [cytosol] | several | - | SLCO1B3 or SLCO1B1 or SLC51A or SLC51B | 25210150, 26579438 Closed in the default model.
7-Dehydrochenodeoxycholic acid transport via sodium cotransport | 2 Na+ [extracellular] + 7-Dehydrochenodeoxycholic acid; 7oxo-3alpha-hydroxy-5beta-cholan-24-oic acid [extracellular] => 2 Na+ [cytosol] + 7-Dehydrochenodeoxycholic acid; 7oxo-3alpha-hydroxy-5beta-cholan-24-oic acid [cytosol] | several | - | SLC10A1 or SLC10A2 | 25210150, 26579438 Closed in the default model.
7-Dehydrocholic acid ABC bile acid transporter | ATP [cytosol] + H2O [cytosol] + 7-Dehydrocholic acid; 7-Oxodeoxycholic acid; 7oxo-3alpha,12alpha-Dihydroxy-5beta-cholan-24-oic acid [cytosol] => ADP [cytosol] + H+ [cytosol] + Pi [cytosol] + 7-Dehydrocholic acid; 7-Oxodeoxycholic acid; 7oxo-3alpha,12alpha-Dihydroxy-5beta-cholan-24-oic acid [extracellular] | several | - | ABCC2 or ABCB11 or ABCC3 or ABCC4 | 25210150, 26579438, 23506869 Closed in the default model.
7-Dehydrocholic acid transport via bicarbonate countertransport | HCO3- [cytosol] + 7-Dehydrocholic acid; 7-Oxodeoxycholic acid; 7oxo-3alpha,12alpha-Dihydroxy-5beta-cholan-24-oic acid [extracellular] => HCO3- [extracellular] + 7-Dehydrocholic acid; 7-Oxodeoxycholic acid; 7oxo-3alpha,12alpha-Dihydroxy-5beta-cholan-24-oic acid [cytosol] | several | - | SLCO1B3 or SLCO1B1 or SLC51A or SLC51B | 25210150, 26579438 Closed in the default model.
7-Dehydrocholic acid transport via sodium cotransport | 2 Na+ [extracellular] + 7-Dehydrocholic acid; 7-Oxodeoxycholic acid; 7oxo-3alpha,12alpha-Dihydroxy-5beta-cholan-24-oic acid [extracellular] => 2 Na+ [cytosol] + 7-Dehydrocholic acid; 7-Oxodeoxycholic acid; 7oxo-3alpha,12alpha-Dihydroxy-5beta-cholan-24-oic acid [cytosol] | several | - | SLC10A1 or SLC10A2 | 25210150, 26579438 Closed in the default model.
Cholic acid 3-sulfate ABC bile acid transporter | ATP [cytosol] + H2O [cytosol] + Cholic acid 3-sulfate [cytosol] => ADP [cytosol] + H+ [cytosol] + Pi [cytosol] + Cholic acid 3-sulfate [extracellular] | several | - | ABCC2 or ABCC3 or ABCG2 or ABCC4 | 19131563, 25210150 Closed in the default model.
Cholic acid 3-sulfate transport via bicarbonate countertransport | HCO3- [cytosol] + Cholic acid 3-sulfate [extracellular] => HCO3- [extracellular] + Cholic acid 3-sulfate [cytosol] | several | - | SLCO1B3 or SLCO1B1 | 19131563 Closed in the default model.
Coprostanol ABC bile acid transporter | ATP [cytosol] + H2O [cytosol] + Coprostanol [cytosol] => ADP [cytosol] + H+ [cytosol] + Pi [cytosol] + Coprostanol [extracellular] | several | - | ABCC2 or ABCB11 or ABCC3 or ABCC4 | 25210150, 26579438, 23506869 Closed in the default model.
Coprostanol transport via bicarbonate countertransport | HCO3- [cytosol] + Coprostanol [extracellular] => HCO3- [extracellular] + Coprostanol [cytosol] | several | - | SLCO1B3 or SLCO1B1 or SLC51A or SLC51B | 25210150, 26579438 Closed in the default model.
Coprostanol transport via sodium cotransport | 2 Na+ [extracellular] + Coprostanol [extracellular] => 2 Na+ [cytosol] + Coprostanol [cytosol] | several | - | SLC10A1 or SLC10A2 | 25210150, 26579438 Closed in the default model.
Deoxycholic acid 3-sulfate ABC bile acid transporter | ATP [cytosol] + H2O [cytosol] + Deoxycholic acid 3-sulfate [cytosol] => ADP [cytosol] + H+ [cytosol] + Pi [cytosol] + Deoxycholic acid 3-sulfate [extracellular] | several | - | ABCC2 or ABCC3 or ABCG2 or ABCC4 | 19131563, 25210150 Closed in the default model.
Deoxycholic acid 3-sulfate transport via bicarbonate countertransport | HCO3- [cytosol] + Deoxycholic acid 3-sulfate [extracellular] => HCO3- [extracellular] + Deoxycholic acid 3-sulfate [cytosol] | several | - | SLCO1B3 or SLCO1B1 | 19131563 Closed in the default model.
Glycocholic acid 3-sulfate ABC bile acid transporter | ATP [cytosol] + H2O [cytosol] + Glycocholic acid 3-sulfate [cytosol] => ADP [cytosol] + H+ [cytosol] + Pi [cytosol] + Glycocholic acid 3-sulfate [extracellular] | several | - | ABCC2 or ABCC3 or ABCG2 or ABCC4 | 19131563, 25210150 Closed in the default model.
Glycocholic acid 3-sulfate transport via bicarbonate countertransport | HCO3- [cytosol] + Glycocholic acid 3-sulfate [extracellular] => HCO3- [extracellular] + Glycocholic acid 3-sulfate [cytosol] | several | - | SLCO1B3 or SLCO1B1 | 19131563 Closed in the default model.
Glycochenodeoxycholic acid 3-sulfate ABC bile acid transporter | ATP [cytosol] + H2O [cytosol] + Glycochenodeoxycholic acid 3-sulfate [cytosol] => ADP [cytosol] + H+ [cytosol] + Pi [cytosol] + Glycochenodeoxycholic acid 3-sulfate [extracellular] | several | - | ABCC2 or ABCC3 or ABCG2 or ABCC4 | 19131563, 25210150 Closed in the default model.
Glycochenodeoxycholic acid 3-sulfate via bicarbonate countertransport | HCO3- [cytosol] + Glycochenodeoxycholic acid 3-sulfate [extracellular] => HCO3- [extracellular] + Glycochenodeoxycholic acid 3-sulfate [cytosol] | several | - | SLCO1B3 or SLCO1B1 | 19131563 Closed in the default model.
Glycodeoxycholic acid 3-sulfate ABC bile acid transporter | ATP [cytosol] + H2O [cytosol] + Glycodeoxycholic acid 3-sulfate [cytosol] => ADP [cytosol] + H+ [cytosol] + Pi [cytosol] + Glycodeoxycholic acid 3-sulfate [extracellular] | several | - | ABCC2 or ABCC3 or ABCG2 or ABCC4 | 19131563, 25210150 Closed in the default model.
Glycodeoxycholic acid 3-sulfate via bicarbonate countertransport | HCO3- [cytosol] + Glycodeoxycholic acid 3-sulfate [extracellular] => HCO3- [extracellular] + Glycodeoxycholic acid 3-sulfate [cytosol] | several | - | SLCO1B3 or SLCO1B1 | 19131563 Closed in the default model.
Glycoursodeoxycholic acid 3-sulfate ABC bile acid transporter | ATP [cytosol] + H2O [cytosol] + Glycoursodeoxycholic acid 3-sulfate [cytosol] => ADP [cytosol] + H+ [cytosol] + Pi [cytosol] + Glycoursodeoxycholic acid 3-sulfate [extracellular] | several | - | ABCC2 or ABCC3 or ABCG2 or ABCC4 | 19131563, 25210150 Closed in the default model.
Glycoursodeoxycholic acid 3-sulfate via bicarbonate countertransport | HCO3- [cytosol] + Glycoursodeoxycholic acid 3-sulfate [extracellular] => HCO3- [extracellular] + Glycoursodeoxycholic acid 3-sulfate [cytosol] | several | - | SLCO1B3 or SLCO1B1 | 19131563 Closed in the default model.
hyocholic acid ABC bile acid transporter | ATP [cytosol] + H2O [cytosol] + Hyocholic acid; gamma-Muricholate [cytosol] => ADP [cytosol] + H+ [cytosol] + Pi [cytosol] + Hyocholic acid; gamma-Muricholate [extracellular] | several | - | ABCC2 or ABCB11 or ABCC3 | 25210150, 26579438 Closed in the default model.
hyocholic acid transport via bicarbonate countertransport | HCO3- [cytosol] + Hyocholic acid; gamma-Muricholate [extracellular] => HCO3- [extracellular] + Hyocholic acid; gamma-Muricholate [cytosol] | several | - | SLCO1B3 or SLCO1B1 or SLC51A or SLC51B | 25210150, 26579438 Closed in the default model.
Bile salt transport (hyocholic acid) | Hyocholic acid; gamma-Muricholate [cytosol] => Hyocholic acid; gamma-Muricholate [endoplasmic reticulum] | several | - | - | 15975683 Closed in the default model.
hyocholic acid transport via sodium cotransport | 2 Na+ [extracellular] + Hyocholic acid; gamma-Muricholate [extracellular] => 2 Na+ [cytosol] + Hyocholic acid; gamma-Muricholate [cytosol] | several | - | SLC10A1 or SLC10A2 | 25210150, 26579438 Closed in the default model.
Isochenodeoxycholic acid ABC bile acid transporter | ATP [cytosol] + H2O [cytosol] + Isochenodeoxycholic acid; 3beta,7alpha-Dihydroxy-5beta-cholanic acid [cytosol] => ADP [cytosol] + H+ [cytosol] + Pi [cytosol] + Isochenodeoxycholic acid; 3beta,7alpha-Dihydroxy-5beta-cholanic acid [extracellular] | several | - | ABCC2 or ABCB11 or ABCC3 or ABCC4 | 25210150, 26579438, 23506869 Closed in the default model.
Isochenodeoxycholic acid transport via bicarbonate countertransport | HCO3- [cytosol] + Isochenodeoxycholic acid; 3beta,7alpha-Dihydroxy-5beta-cholanic acid [extracellular] => HCO3- [extracellular] + Isochenodeoxycholic acid; 3beta,7alpha-Dihydroxy-5beta-cholanic acid [cytosol] | several | - | SLCO1B3 or SLCO1B1 or SLC51A or SLC51B | 25210150, 26579438 Closed in the default model.
Isochenodeoxycholic acid transport via sodium cotransport | 2 Na+ [extracellular] + Isochenodeoxycholic acid; 3beta,7alpha-Dihydroxy-5beta-cholanic acid [extracellular] => 2 Na+ [cytosol] + Isochenodeoxycholic acid; 3beta,7alpha-Dihydroxy-5beta-cholanic acid [cytosol] | several | - | SLC10A1 or SLC10A2 | 25210150, 26579438 Closed in the default model.
Isocholic acid ABC bile acid transporter | ATP [cytosol] + H2O [cytosol] + Isochenodeoxycholic acid; 3beta,7alpha,12alpha-Trihydroxy-5beta-cholanic acid [cytosol] => ADP [cytosol] + H+ [cytosol] + Pi [cytosol] + Isochenodeoxycholic acid; 3beta,7alpha,12alpha-Trihydroxy-5beta-cholanic acid [extracellular] | several | - | ABCC2 or ABCB11 or ABCC3 or ABCC4 | 25210150, 26579438, 23506869 Closed in the default model.
Isocholic acid transport via bicarbonate countertransport | HCO3- [cytosol] + Isochenodeoxycholic acid; 3beta,7alpha,12alpha-Trihydroxy-5beta-cholanic acid [extracellular] => HCO3- [extracellular] + Isochenodeoxycholic acid; 3beta,7alpha,12alpha-Trihydroxy-5beta-cholanic acid [cytosol] | several | - | SLCO1B3 or SLCO1B1 or SLC51A or SLC51B | 25210150, 26579438 Closed in the default model.
Isocholic acid transport via sodium cotransport | 2 Na+ [extracellular] + Isochenodeoxycholic acid; 3beta,7alpha,12alpha-Trihydroxy-5beta-cholanic acid [extracellular] => 2 Na+ [cytosol] + Isochenodeoxycholic acid; 3beta,7alpha,12alpha-Trihydroxy-5beta-cholanic acid [cytosol] | several | - | SLC10A1 or SLC10A2 | 25210150, 26579438 Closed in the default model.
Lithocholic acid 3-sulfate ABC bile acid transporter | ATP [cytosol] + H2O [cytosol] + Lithocholic acid 3-sulfate [cytosol] => ADP [cytosol] + H+ [cytosol] + Pi [cytosol] + Lithocholic acid 3-sulfate [extracellular] | several | - | ABCC2 or ABCC3 or ABCG2 or ABCC4 | 19131563, 25210150 Closed in the default model.
Lithocholic acid 3-sulfate transport via bicarbonate countertransport | HCO3- [cytosol] + Lithocholic acid 3-sulfate [extracellular] => HCO3- [extracellular] + Lithocholic acid 3-sulfate [cytosol] | several | - | SLCO1B3 or SLCO1B1 | 19131563 Closed in the default model.
Taurocholic acid 3-sulfate ABC bile acid transporter | ATP [cytosol] + H2O [cytosol] + Taurocholic acid 3-sulfate [cytosol] => ADP [cytosol] + H+ [cytosol] + Pi [cytosol] + Taurocholic acid 3-sulfate [extracellular] | several | - | ABCC2 or ABCC3 or ABCG2 or ABCC4 | 19131563, 25210150 Closed in the default model.
Taurocholic acid 3-sulfate transport via bicarbonate countertransport | HCO3- [cytosol] + Taurocholic acid 3-sulfate [extracellular] => HCO3- [extracellular] + Taurocholic acid 3-sulfate [cytosol] | several | - | SLCO1B3 or SLCO1B1 | 19131563 Closed in the default model.
Taurochenodeoxycholic acid 3-sulfate ABC bile acid transporter | ATP [cytosol] + H2O [cytosol] + Taurochenodeoxycholic acid 3-sulfate [cytosol] => ADP [cytosol] + H+ [cytosol] + Pi [cytosol] + Taurochenodeoxycholic acid 3-sulfate [extracellular] | several | - | ABCC2 or ABCC3 or ABCG2 or ABCC4 | 19131563, 25210150 Closed in the default model.
Taurochenodeoxycholic acid 3-sulfate transport via bicarbonate countertransport | HCO3- [cytosol] + Taurochenodeoxycholic acid 3-sulfate [extracellular] => HCO3- [extracellular] + Taurochenodeoxycholic acid 3-sulfate [cytosol] | several | - | SLCO1B3 or SLCO1B1 | 19131563 Closed in the default model.
Taurodeoxycholic acid 3-sulfate ABC bile acid transporter | ATP [cytosol] + H2O [cytosol] + Taurodeoxycholic acid 3-sulfate [cytosol] => ADP [cytosol] + H+ [cytosol] + Pi [cytosol] + Taurodeoxycholic acid 3-sulfate [extracellular] | several | - | ABCC2 or ABCC3 or ABCG2 or ABCC4 | 19131563, 25210150 Closed in the default model.
Taurodeoxycholic acid 3-sulfate transport via bicarbonate countertransport | HCO3- [cytosol] + Taurodeoxycholic acid 3-sulfate [extracellular] => HCO3- [extracellular] + Taurodeoxycholic acid 3-sulfate [cytosol] | several | - | SLCO1B3 or SLCO1B1 | 19131563 Closed in the default model.
taurohyocholic acid ABC bile acid transporter | ATP [cytosol] + H2O [cytosol] + Taurohyocholic acid; N-(3alpha,6alpha,7alpha-Trihydroxy-5beta-cholan-24-oyl)taurine [cytosol] => ADP [cytosol] + H+ [cytosol] + Pi [cytosol] + Taurohyocholic acid; N-(3alpha,6alpha,7alpha-Trihydroxy-5beta-cholan-24-oyl)taurine [extracellular] | several | - | ABCC2 or ABCB11 or ABCC3 | 25210150, 26579438 Closed in the default model.
taurohyocholic acid transport via bicarbonate countertransport | HCO3- [cytosol] + Taurohyocholic acid; N-(3alpha,6alpha,7alpha-Trihydroxy-5beta-cholan-24-oyl)taurine [extracellular] => HCO3- [extracellular] + Taurohyocholic acid; N-(3alpha,6alpha,7alpha-Trihydroxy-5beta-cholan-24-oyl)taurine [cytosol] | several | - | SLCO1B3 or SLCO1B1 or SLC51A or SLC51B | 25210150, 26579438 Closed in the default model.
taurohyocholic acid transport via sodium cotransport | 2 Na+ [extracellular] + Taurohyocholic acid; N-(3alpha,6alpha,7alpha-Trihydroxy-5beta-cholan-24-oyl)taurine [extracellular] => 2 Na+ [cytosol] + Taurohyocholic acid; N-(3alpha,6alpha,7alpha-Trihydroxy-5beta-cholan-24-oyl)taurine [cytosol] | several | - | SLC10A1 or SLC10A2 | 25210150, 26579438 Closed in the default model.
Tauroursodeoxycholic acid 3-sulfate ABC bile acid transporter | ATP [cytosol] + H2O [cytosol] + Tauroursodeoxycholic acid 3-sulfate [cytosol] => ADP [cytosol] + H+ [cytosol] + Pi [cytosol] + Tauroursodeoxycholic acid 3-sulfate [extracellular] | several | - | ABCC2 or ABCC3 or ABCG2 or ABCC4 | 19131563, 25210150 Closed in the default model.
Tauroursodeoxycholic acid 3-sulfate transport via bicarbonate countertransport | HCO3- [cytosol] + Tauroursodeoxycholic acid 3-sulfate [extracellular] => HCO3- [extracellular] + Tauroursodeoxycholic acid 3-sulfate [cytosol] | several | - | SLCO1B3 or SLCO1B1 | 19131563 Closed in the default model.
Ursocholic acid ABC bile acid transporter | ATP [cytosol] + H2O [cytosol] + Ursocholic acid; 3alpha,7beta,12alpha-Trihydroxy-5beta-cholan-24-oic acid; 3alpha,7beta,12alpha-Trihydroxy-5beta-cholanic acid; 7beta-Hydroxyisocholic acid; 7-Epicholic acid [cytosol] => ADP [cytosol] + H+ [cytosol] + Pi [cytosol] + Ursocholic acid; 3alpha,7beta,12alpha-Trihydroxy-5beta-cholan-24-oic acid; 3alpha,7beta,12alpha-Trihydroxy-5beta-cholanic acid; 7beta-Hydroxyisocholic acid; 7-Epicholic acid [extracellular] | several | - | ABCC2 or ABCB11 or ABCC3 or ABCC4 | 25210150, 26579438, 23506869 Closed in the default model.
Ursocholic acid transport via bicarbonate countertransport | HCO3- [cytosol] + Ursocholic acid; 3alpha,7beta,12alpha-Trihydroxy-5beta-cholan-24-oic acid; 3alpha,7beta,12alpha-Trihydroxy-5beta-cholanic acid; 7beta-Hydroxyisocholic acid; 7-Epicholic acid [extracellular] => HCO3- [extracellular] + Ursocholic acid; 3alpha,7beta,12alpha-Trihydroxy-5beta-cholan-24-oic acid; 3alpha,7beta,12alpha-Trihydroxy-5beta-cholanic acid; 7beta-Hydroxyisocholic acid; 7-Epicholic acid [cytosol] | several | - | SLCO1B3 or SLCO1B1 or SLC51A or SLC51B | 25210150, 26579438 Closed in the default model.
Ursocholic acid transport via sodium cotransport | 2 Na+ [extracellular] + Ursocholic acid; 3alpha,7beta,12alpha-Trihydroxy-5beta-cholan-24-oic acid; 3alpha,7beta,12alpha-Trihydroxy-5beta-cholanic acid; 7beta-Hydroxyisocholic acid; 7-Epicholic acid [extracellular] => 2 Na+ [cytosol] + Ursocholic acid; 3alpha,7beta,12alpha-Trihydroxy-5beta-cholan-24-oic acid; 3alpha,7beta,12alpha-Trihydroxy-5beta-cholanic acid; 7beta-Hydroxyisocholic acid; 7-Epicholic acid [cytosol] | several | - | SLC10A1 or SLC10A2 | 25210150, 26579438 Closed in the default model.
MAR10082 | ATP [cytosol] + H2O [cytosol] + omega-muricholic acid [cytosol] => ADP [cytosol] + H+ [cytosol] + Pi [cytosol] + omega-muricholic acid [extracellular] | several | - | ABCB11 or ABCC3 | 17404808, 19498215 Closed in the default model.
MAR10118 | 2 Na+ [extracellular] + omega-muricholic acid [extracellular] => 2 Na+ [cytosol] + omega-muricholic acid [cytosol] | several | - | SLC10A1 | 17404808, 19498215 Closed in the default model.
MAR10103 | ATP [cytosol] + H2O [cytosol] + hyocholic acid [cytosol] => ADP [cytosol] + H+ [cytosol] + Pi [cytosol] + hyocholic acid [extracellular] | several | - | ABCB11 or ABCC3 | 17404808, 19498215 Closed in the default model.
MAR10119 | 2 Na+ [extracellular] + hyocholic acid [extracellular] => 2 Na+ [cytosol] + hyocholic acid [cytosol] | several | - | SLC10A1 | 17404808, 19498215 Closed in the default model.
MAR10110 | ATP [cytosol] + H2O [cytosol] + dehydrocholic acid [cytosol] => ADP [cytosol] + H+ [cytosol] + Pi [cytosol] + dehydrocholic acid [extracellular] | several | - | ABCB11 or ABCC3 | 17404808, 19498215 Closed in the default model.
MAR10120 | 2 Na+ [extracellular] + dehydrocholic acid [extracellular] => 2 Na+ [cytosol] + dehydrocholic acid [cytosol] | several | - | SLC10A1 | 17404808, 19498215 Closed in the default model.
MAR10125 | ATP [cytosol] + H2O [cytosol] + tauro-hyodeoxycholic acid [cytosol] => ADP [cytosol] + H+ [cytosol] + Pi [cytosol] + tauro-hyodeoxycholic acid [extracellular] | several | - | ABCB11 or ABCC3 | 17404808, 19498215 Closed in the default model.
MAR10127 | 2 Na+ [extracellular] + tauro-hyodeoxycholic acid [extracellular] => 2 Na+ [cytosol] + tauro-hyodeoxycholic acid [cytosol] | several | - | SLC10A1 | 17404808, 19498215 Closed in the default model.
Boundary reactions, extracellular, both ways: lathosterol.

Subsystem: Transport reactions